malonate degradation II (biotin-dependent) in an organism or community that the file does not name
Subsystem of metaCycRxns (SysBioChalmers/RAVEN), a genome-scale metabolic model of an organism or community that the file does not name. It holds 4 reactions.

1. ACP-SH:acetate ligase (RXN-9776), EC 6.2.1.35
   Acetate + ATP + Holo-malonate-decarboxylases => AMP + Malonate-Decarboxylases-Acetyl-Form + PPi

2. ACP transferase (RXN-9729), EC 2.3.1.187
   Malonate + Malonate-Decarboxylases-Acetyl-Form => Acetate + Malonate-Decarboxylases-Malonyl-Form

3. MadC,D (RXN-9775), EC 2.1.3.10
   BCCP-biotin-L-lysine + Malonate-Decarboxylases-Malonyl-Form => Carboxylated-Biotinylated-MadF-Proteins + Malonate-Decarboxylases-Acetyl-Form

4. MadB (RXN-9777), EC 7.2.4.1
   Carboxylated-Biotinylated-MadF-Proteins + H+ => BCCP-biotin-L-lysine + CO2